Pathway: Metabolic pathways - Geobacillus genomosp. 3 (part 7 of 8)
KEGG pathway gjf01100
Organism: Geobacillus genomosp. 3 (Prokaryotes > Bacteria > Bacilli > Geobacillus)
Projected from a reference pathway through KEGG orthologs, so not all of it need apply to this organism.

Further reactions:
* Cytidine <=> Cytosine. Cytidine + Orthophosphate <=> Cytosine + alpha-D-Ribose 1-phosphate (R02296, EC 2.4.2.2). Catalysed by pyrimidine-nucleoside phosphorylase: deoA.
* CMP <=> Cytidine. ATP + Cytidine <=> ADP + CMP (R00513, EC 2.7.1.48). Catalysed by uridine kinase: M493_13210.
* CMP <=> Cytidine. UTP + Cytidine <=> UDP + CMP (R00516). Catalysed by uridine kinase: M493_13210.
* CMP <=> Cytidine. GTP + Cytidine <=> GDP + CMP (R00517, EC 2.7.1.48). Catalysed by uridine kinase: M493_13210.
* CMP <=> Cytidine. dATP + Cytidine <=> dADP + CMP (R01548). Catalysed by uridine kinase: M493_13210.
* CMP <=> Cytidine. dGTP + Cytidine <=> dGDP + CMP (R02091). Catalysed by uridine kinase: M493_13210.
* CMP <=> Cytidine. dCTP + Cytidine <=> dCDP + CMP (R02371). Catalysed by uridine kinase: M493_13210.
* CMP <=> Cytidine. dUTP + Cytidine <=> dUDP + CMP (R02372). Catalysed by uridine kinase: M493_13210.
* CDP <=> CMP. ATP + CMP <=> ADP + CDP (R00512, EC 2.7.4.25). Catalysed by CMP/dCMP kinase: M493_11490.
* dUDP <=> dUMP. ATP + dUMP <=> ADP + dUDP (R02098, EC 2.7.4.9). Catalysed by dTMP kinase: M493_00375.
* dUMP <=> dCMP. dCMP + H2O <=> dUMP + Ammonia (R01663, EC 3.5.4.12). Catalysed by dCMP deaminase: M493_13050.
* Glutaryl-CoA <=> Glutaconyl-1-CoA. Glutaryl-CoA + Acceptor <=> Glutaconyl-1-CoA + Reduced acceptor (R05579, EC 1.3.99.32). Catalysed by glutaryl-CoA dehydrogenase (non-decarboxylating): M493_02635.
* D-Lysine <=> 6-Amino-2-oxohexanoate. D-Lysine + 2-Oxo acid <=> 6-Amino-2-oxohexanoate + D-Amino acid (R02851, EC 2.6.1.21). Catalysed by D-alanine transaminase: M493_03505.
* D-Serine <=> Pyruvate. D-Serine <=> Pyruvate + Ammonia (R00221, EC 4.3.1.18). Catalysed by D-serine dehydratase: M493_09895.
* L-Serine <=> Dehydroalanine. L-Serine <=> Dehydroalanine + H2O (R00590, EC 4.3.1.17). Catalysed by L-serine dehydratase: M493_06010, M493_06015.
* L-Serine <=> 5,10-Methylenetetrahydromethanopterin. L-Serine + 5,6,7,8-Tetrahydromethanopterin <=> 5,10-Methylenetetrahydromethanopterin + Glycine + H2O (R09099, EC 2.1.2.1). Catalysed by glycine hydroxymethyltransferase: M493_17615.
* D-Glycerate <=> 2-Hydroxy-3-oxopropanoate. D-Glycerate + NAD+ <=> 2-Hydroxy-3-oxopropanoate + NADH + H+ (R01745, EC 1.1.1.60). Catalysed by 2-hydroxy-3-oxopropionate reductase: M493_17100.
* D-Glycerate <=> 2-Hydroxy-3-oxopropanoate. D-Glycerate + NADP+ <=> 2-Hydroxy-3-oxopropanoate + NADPH + H+ (R01747, EC 1.1.1.60). Catalysed by 2-hydroxy-3-oxopropionate reductase: M493_17100.
* Chitobiose <=> N-Acetyl-D-glucosamine. Chitobiose + H2O <=> 2 N-Acetyl-D-glucosamine (R00022, EC 3.2.1.52). Catalysed by beta-N-acetylhexosaminidase: M493_17210.
* Uroporphyrinogen I <=> Coproporphyrinogen I. Uroporphyrinogen I <=> Coproporphyrinogen I + 4 CO2 (R04972, EC 4.1.1.37). Catalysed by uroporphyrinogen decarboxylase: hemE.
* Heme <=> Heme O. Heme + H2O + trans,trans-Farnesyl diphosphate <=> Heme O + Diphosphate (R07411, EC 2.5.1.141). Catalysed by heme o synthase: M493_05495.
* Heme O <=> Heme A. Heme O + H2O + 2 Acceptor <=> Heme A + 2 Reduced acceptor (R07412, EC 1.17.99.9). Catalysed by heme a synthase: M493_05490, M493_08605.
* Hydroxyproline <=> L-1-Pyrroline-3-hydroxy-5-carboxylate. Hydroxyproline + NAD+ <=> L-1-Pyrroline-3-hydroxy-5-carboxylate + NADH + H+ (R03291, EC 1.5.1.2). Catalysed by pyrroline-5-carboxylate reductase: M493_12000.
* Hydroxyproline <=> L-1-Pyrroline-3-hydroxy-5-carboxylate. Hydroxyproline + NADP+ <=> L-1-Pyrroline-3-hydroxy-5-carboxylate + NADPH + H+ (R03293, EC 1.5.1.2). Catalysed by pyrroline-5-carboxylate reductase: M493_12000.
* alpha-D-Ribose 1-phosphate <=> D-Ribose 5-phosphate (R01057, EC 5.4.2.2, 5.4.2.7). Catalysed by phosphoglucomutase: M493_03115; phosphopentomutase: M493_11915; phosphomannomutase / phosphoglucomutase: M493_02120.
* UMP <=> UTP. UTP + H2O <=> UMP + Diphosphate (R00662, EC 3.6.1.-). Catalysed by nucleoside triphosphate pyrophosphatase: M493_13575.
* UMP <=> Uridine. UMP + H2O <=> Uridine + Orthophosphate (R00963, EC 3.1.3.5, 3.1.3.-). Catalysed by 5'-nucleotidase: M493_09100, M493_15540; pyrimidine 5'-nucleotidase: M493_12705.
* UMP <=> Uracil. UMP + Diphosphate <=> Uracil + 5-Phospho-alpha-D-ribose 1-diphosphate (R00966, EC 2.4.2.9). Catalysed by uracil phosphoribosyltransferase: upp (M493_17610); pyrimidine operon attenuation protein / uracil phosphoribosyltransferase: M493_05790.
* UMP <=> Uridine. UTP + Uridine <=> UDP + UMP (R00967). Catalysed by uridine kinase: M493_13210.
* UMP <=> Uridine. GTP + Uridine <=> GDP + UMP (R00968, EC 2.7.1.48). Catalysed by uridine kinase: M493_13210.
* UMP <=> Uridine. ITP + Uridine <=> IDP + UMP (R00970). Catalysed by uridine kinase: M493_13210.
* UMP <=> Uridine. dGTP + Uridine <=> dGDP + UMP (R01880). Catalysed by uridine kinase: M493_13210.
* UMP <=> Uridine. dTTP + Uridine <=> dTDP + UMP (R02097). Catalysed by uridine kinase: M493_13210.
* UMP <=> Uridine. dCTP + Uridine <=> dCDP + UMP (R02327). Catalysed by uridine kinase: M493_13210.
* UMP <=> Uridine. dUTP + Uridine <=> dUDP + UMP (R02332). Catalysed by uridine kinase: M493_13210.
* Thiamin diphosphate <=> Thiamin monophosphate. Thiamin diphosphate + H2O <=> Thiamin monophosphate + Orthophosphate (R00615, EC 3.6.1.-). Catalysed by ribosome biogenesis GTPase / thiamine phosphate phosphatase: M493_05975.
* Thiamin diphosphate <=> Thiamin triphosphate. Thiamin diphosphate + ADP <=> Thiamin triphosphate + AMP (R11319, EC 2.7.4.3). Catalysed by adenylate kinase: M493_00980.
* Inositol 1-phosphate <=> myo-Inositol. Inositol 1-phosphate + H2O <=> myo-Inositol + Orthophosphate (R01185, EC 3.1.3.25). Catalysed by myo-inositol-1(or 4)-monophosphatase: M493_05430.
* Links Menaquinol and Menaquinone. 2 Menaquinol + Oxygen + n H+ <=> 2 Menaquinone + 2 H2O + n H+ (R09492, EC 7.1.1.5). Catalysed by cytochrome aa3-600 menaquinol oxidase subunit II: M493_18170; cytochrome aa3-600 menaquinol oxidase subunit I: M493_18165; cytochrome aa3-600 menaquinol oxidase subunit III: M493_18160; cytochrome aa3-600 menaquinol oxidase subunit IV: M493_18155.
* Menaquinone <=> Menaquinol. Menaquinone + H+ + NADH <=> Menaquinol + NAD+ (R02964, EC 1.6.5.2). Catalysed by NAD(P)H dehydrogenase (quinone): M493_02045.
* 2-Polyprenyl-6-methoxy-1,4-benzoquinone <=> 2-Polyprenyl-3-methyl-6-methoxy-1,4-benzoquinone. 2-Polyprenyl-6-methoxy-1,4-benzoquinone + S-Adenosyl-L-methionine <=> 2-Polyprenyl-3-methyl-6-methoxy-1,4-benzoquinone + S-Adenosyl-L-homocysteine (R08774). Catalysed by demethylmenaquinone methyltransferase / 2-methoxy-6-polyprenyl-1,4-benzoquinol methylase: M493_11375.
* Links Ubiquinol and Ubiquinone. 2 Ubiquinol + Oxygen + 4 H+ <=> 2 Ubiquinone + 2 H2O + 4 H+ (R11325, EC 7.1.1.7). Catalysed by cytochrome bd ubiquinol oxidase subunit I: M493_03145; cytochrome bd ubiquinol oxidase subunit II: M493_03150.
* L-Homocysteine <=> Hydrogen sulfide. L-Homocysteine + H2O <=> Hydrogen sulfide + Ammonia + 2-Oxobutanoate (R01283, EC 4.4.1.2). Catalysed by cystathionine gamma-lyase / homocysteine desulfhydrase: M493_13170.
* meso-2,6-Diaminoheptanedioate <=> UDP-N-acetylmuramoyl-L-alanyl-gamma-D-glutamyl-meso-2,6-diaminopimelate. ATP + UDP-N-acetylmuramoyl-L-alanyl-D-glutamate + meso-2,6-Diaminoheptanedioate <=> ADP + Orthophosphate + UDP-N-acetylmuramoyl-L-alanyl-gamma-D-glutamyl-meso-2,6-diaminopimelate (R02788, EC 6.3.2.13). Catalysed by UDP-N-acetylmuramoyl-L-alanyl-D-glutamate--2,6-diaminopimelate ligase: M493_05665.
* UDP-N-acetylmuramoyl-L-alanyl-gamma-D-glutamyl-meso-2,6-diaminopimelate <=> UDP-N-acetylmuramoyl-L-alanyl-D-glutamyl-6-carboxy-L-lysyl-D-alanyl-D-alanine. ATP + UDP-N-acetylmuramoyl-L-alanyl-gamma-D-glutamyl-meso-2,6-diaminopimelate + D-Alanyl-D-alanine <=> ADP + Orthophosphate + UDP-N-acetylmuramoyl-L-alanyl-D-glutamyl-6-carboxy-L-lysyl-D-alanyl-D-alanine (R04617, EC 6.3.2.10). Catalysed by UDP-N-acetylmuramoyl-tripeptide--D-alanyl-D-alanine ligase: M493_01390.
* UDP-N-acetylmuramoyl-L-alanyl-D-glutamyl-6-carboxy-L-lysyl-D-alanyl-D-alanine <=> Undecaprenyl-diphospho-N-acetylmuramoyl-L-alanyl-D-glutamyl-meso-2,6-diaminopimeloyl-D-alanyl-D-alanine. UDP-N-acetylmuramoyl-L-alanyl-D-glutamyl-6-carboxy-L-lysyl-D-alanyl-D-alanine + di-trans,poly-cis-Undecaprenyl phosphate <=> UMP + Undecaprenyl-diphospho-N-acetylmuramoyl-L-alanyl-D-glutamyl-meso-2,6-diaminopimeloyl-D-alanyl-D-alanine (R05630, EC 2.7.8.13). Catalysed by phospho-N-acetylmuramoyl-pentapeptide-transferase: M493_05675.
* Undecaprenyl-diphospho-N-acetylmuramoyl-L-alanyl-D-glutamyl-meso-2,6-diaminopimeloyl-D-alanyl-D-alanine <=> Undecaprenyl-diphospho-N-acetylmuramoyl-(N-acetylglucosamine)-L-alanyl-D-glutamyl-meso-2,6-diaminopimeloyl-D-alanyl-D-alanine. Undecaprenyl-diphospho-N-acetylmuramoyl-L-alanyl-D-glutamyl-meso-2,6-diaminopimeloyl-D-alanyl-D-alanine + UDP-N-acetyl-alpha-D-glucosamine <=> Undecaprenyl-diphospho-N-acetylmuramoyl-(N-acetylglucosamine)-L-alanyl-D-glutamyl-meso-2,6-diaminopimeloyl-D-alanyl-D-alanine + UDP (R05032, EC 2.4.1.227). Catalysed by UDP-N-acetylglucosamine--N-acetylmuramyl-(pentapeptide) pyrophosphoryl-undecaprenol N-acetylglucosamine transferase: M493_01365.
* Sucrose <=> D-Glucose + D-Fructose. Sucrose + H2O <=> D-Fructose + D-Glucose (R00801, EC 3.2.1.20, 3.2.1.26). Catalysed by alpha-glucosidase: M493_03200; beta-fructofuranosidase: M493_18085.
* alpha,alpha'-Trehalose 6-phosphate <=> D-Glucose. H2O + alpha,alpha'-Trehalose 6-phosphate <=> D-Glucose + D-Glucose 6-phosphate (R00837, EC 3.2.1.93). Catalysed by trehalose-6-phosphate hydrolase: M493_08945.
* Cellobiose <=> D-Glucose. Cellobiose + H2O <=> 2 D-Glucose (R00306, EC 3.2.1.21). Catalysed by beta-glucosidase: M493_09710.
* Cellulose <=> Cellodextrin. Cellulose + H2O <=> Cellulose + Cellodextrin (R11307, EC 3.2.1.4). Catalysed by endoglucanase: M493_09730.
* Cellodextrin <=> Cellobiose. Cellodextrin + (n-2) H2O <=> (n-2) D-Glucose + Cellobiose (R02887, EC 3.2.1.21). Catalysed by beta-glucosidase: M493_09710.
* Cellodextrin <=> Cellobiose (R11308, EC 3.2.1.4). Catalysed by endoglucanase: M493_09730.
* beta-D-Glucoside <=> D-Glucose. beta-D-Glucoside + H2O <=> D-Glucose + ROH (R03527, EC 3.2.1.21). Catalysed by beta-glucosidase: M493_09710.
* D-Glucuronolactone <=> D-Glucarate. D-Glucuronolactone + NAD+ + 2 H2O <=> D-Glucarate + NADH + H+ (R02957, EC 1.2.1.3). Catalysed by aldehyde dehydrogenase (NAD+): M493_09120, M493_10435.
* 2,5-Dioxopentanoate <=> 2-Oxoglutarate. 2,5-Dioxopentanoate + NAD+ + H2O <=> 2-Oxoglutarate + NADH + H+ (R11768, EC 1.2.1.-). Catalysed by alpha-ketoglutaric semialdehyde dehydrogenase: M493_02210, M493_09685, M493_10120.
* L-Arabinose <=> L-Ribulose (R01761, EC 5.3.1.4). Catalysed by L-arabinose isomerase: M493_09845.
* O-Succinyl-L-homoserine <=> 2-Oxobutanoate. O-Succinyl-L-homoserine + H2O <=> 2-Oxobutanoate + Succinate + Ammonia (R00999, EC 2.5.1.48). Catalysed by cystathionine gamma-synthase: M493_04445.
* O-Succinyl-L-homoserine <=> L-Homocysteine. O-Succinyl-L-homoserine + Hydrogen sulfide <=> L-Homocysteine + Succinate (R01288, EC 2.5.1.48). Catalysed by cystathionine gamma-synthase: M493_04445.
* Indole-3-acetaldehyde <=> Indole-3-acetate. Indole-3-acetaldehyde + NAD+ + H2O <=> Indole-3-acetate + NADH + H+ (R02678, EC 1.2.1.3). Catalysed by aldehyde dehydrogenase (NAD+): M493_09120, M493_10435.
* L-Tryptophan <=> Indolepyruvate. L-Tryptophan + H2O + Oxygen <=> Indolepyruvate + Ammonia + Hydrogen peroxide (R00677, EC 1.4.3.2). Catalysed by L-amino-acid oxidase: M493_01785.
* Phenylacetyl-CoA <=> Phenylacetic acid. Phenylacetyl-CoA + H2O <=> Phenylacetic acid + CoA (R09840, EC 3.1.2.-). Catalysed by acyl-CoA thioesterase: M493_06925.
* Formylanthranilate <=> Anthranilate. Formylanthranilate + H2O <=> Formate + Anthranilate (R00988, EC 3.5.1.9). Catalysed by arylformamidase: M493_12020.
* 3-Hydroxyanthranilate <=> Cinnavalininate. 2 3-Hydroxyanthranilate + 4 Oxygen <=> Cinnavalininate + 2 Superoxide + 2 Hydrogen peroxide + 2 H+ (R02670, EC 1.11.1.21). Catalysed by catalase-peroxidase: M493_08810.
* Nicotinate D-ribonucleotide <=> Nicotinate. Nicotinate D-ribonucleotide + Diphosphate + ADP + Orthophosphate <=> Nicotinate + 5-Phospho-alpha-D-ribose 1-diphosphate + ATP + H2O + H+ (R01724, EC 6.3.4.21). Catalysed by nicotinate phosphoribosyltransferase: M493_09385.
* Nicotinate D-ribonucleotide <=> Nicotinate D-ribonucleoside. Nicotinate D-ribonucleotide + H2O <=> Nicotinate D-ribonucleoside + Orthophosphate (R03346, EC 3.1.3.5). Catalysed by 5'-nucleotidase: M493_09100, M493_15540.
* Nicotinate D-ribonucleoside <=> Nicotinate. Nicotinate D-ribonucleoside + Orthophosphate <=> Nicotinate + alpha-D-Ribose 1-phosphate + H+ (R02295, EC 2.4.2.1). Catalysed by purine-nucleoside phosphorylase: M493_11910; purine-nucleoside phosphorylase: deoD.
* NAD+ <=> NADP+. ATP + NAD+ <=> ADP + NADP+ (R00104, EC 2.7.1.23). Catalysed by NAD+ kinase: M493_04255, M493_14430.
* NAD+ <=> Nicotinamide. NAD+ + Histone N6-acetyl-L-lysine + H2O <=> Nicotinamide + Histone-L-lysine + O-Acetyl-ADP-ribose + H+ (R10633, EC 2.3.1.286). Catalysed by NAD-dependent protein deacetylase/lipoamidase: M493_07325, M493_08535.
* NAD+ <=> Nicotinamide. NAD+ + Protein N6-acetyl-L-lysine + H2O <=> Nicotinamide + Protein lysine + O-Acetyl-ADP-ribose + H+ (R10634, EC 2.3.1.286). Catalysed by NAD-dependent protein deacetylase/lipoamidase: M493_07325, M493_08535.
* dGDP <=> dGTP. dGTP + Pyruvate <=> dGDP + Phosphoenolpyruvate (R01858, EC 2.7.1.40). Catalysed by pyruvate kinase: M493_14205, M493_15720.
* dGDP <=> dGMP. ATP + dGMP <=> ADP + dGDP (R02090, EC 2.7.4.8). Catalysed by guanylate kinase: M493_05925.
* dCDP <=> dCMP. ATP + dCMP <=> ADP + dCDP (R01665, EC 2.7.4.25). Catalysed by CMP/dCMP kinase: M493_11490.
* 4-Methyl-2-oxopentanoate <=> L-Leucine. L-Leucine + H2O + NAD+ <=> 4-Methyl-2-oxopentanoate + Ammonia + NADH + H+ (R01088, EC 1.4.1.9). Catalysed by leucine dehydrogenase: M493_12170, M493_12345.
* Links Enzyme N6-(lipoyl)lysine + 4-Methyl-2-oxopentanoate and [Dihydrolipoyllysine-residue (2-methylpropanoyl)transferase] S-(3-methylbutanoyl)dihydrolipoyllysine. 4-Methyl-2-oxopentanoate + Enzyme N6-(lipoyl)lysine <=> [Dihydrolipoyllysine-residue (2-methylpropanoyl)transferase] S-(3-methylbutanoyl)dihydrolipoyllysine + CO2 (R01702, EC 1.2.4.4). Catalysed by 2-oxoisovalerate dehydrogenase E1 component subunit alpha: M493_10380, M493_12330; 2-oxoisovalerate dehydrogenase E1 component subunit beta: M493_10375, M493_12325.
* L-Alanine <=> Pyruvate. L-Alanine + NAD+ + H2O <=> Pyruvate + Ammonia + NADH + H+ (R00396, EC 1.4.1.1). Catalysed by alanine dehydrogenase: M493_14270, M493_18115.
* L-Alanine <=> D-Alanine (R00401, EC 5.1.1.1). Catalysed by alanine racemase: M493_01420.
* 2,3-Dihydroxytoluene <=> 2-Hydroxy-6-keto-2,4-heptadienoate. 2,3-Dihydroxytoluene + Oxygen <=> 2-Hydroxy-6-keto-2,4-heptadienoate (R04089, EC 1.13.11.2). Catalysed by catechol 2,3-dioxygenase: nahH, M493_17960; catechol 2,3-dioxygenase: M493_01215.
* Formate <=> CO2. Formate + NAD+ <=> H+ + CO2 + NADH (R00519, EC 1.17.1.9). Catalysed by formate dehydrogenase major subunit: M493_02705.
* D-Arginine <=> 5-Guanidino-2-oxopentanoate. D-Arginine + 2-Oxo acid <=> 5-Guanidino-2-oxopentanoate + D-Amino acid (R02924, EC 2.6.1.21). Catalysed by D-alanine transaminase: M493_03505.
* Indole <=> L-Tryptophan. L-Serine + Indole <=> L-Tryptophan + H2O (R00674, EC 4.2.1.20). Catalysed by tryptophan synthase alpha chain: trpA; tryptophan synthase beta chain: M493_10750, M493_11320.
* Pyridoxamine phosphate <=> Pyridoxamine. ATP + Pyridoxamine <=> ADP + Pyridoxamine phosphate (R02493, EC 2.7.1.35). Catalysed by pyridoxine kinase: M493_18125.
* D-Gluconic acid <=> 6-Phospho-D-gluconate. ATP + D-Gluconic acid <=> ADP + 6-Phospho-D-gluconate (R01737, EC 2.7.1.12). Catalysed by gluconokinase: M493_05010, M493_09985.
* O-Phospho-L-serine <=> L-Cysteine. O-Phospho-L-serine + Hydrogen sulfide <=> L-Cysteine + Orthophosphate (R07274, EC 2.5.1.47). Catalysed by cysteine synthase: M493_00600, M493_07880.
* Thiamine <=> 5-(2-Hydroxyethyl)-4-methylthiazole + 4-Amino-5-hydroxymethyl-2-methylpyrimidine. Thiamine + H2O <=> 4-Amino-5-hydroxymethyl-2-methylpyrimidine + 5-(2-Hydroxyethyl)-4-methylthiazole + H+ (R02133, EC 3.5.99.2). Catalysed by thiaminase (transcriptional activator TenA): M493_03225.
* 4-Amino-5-aminomethyl-2-methylpyrimidine <=> 4-Amino-5-hydroxymethyl-2-methylpyrimidine. 4-Amino-5-aminomethyl-2-methylpyrimidine + H2O <=> 4-Amino-5-hydroxymethyl-2-methylpyrimidine + Ammonia (R09993, EC 3.5.99.2). Catalysed by thiaminase (transcriptional activator TenA): M493_03225.
* Tryptamine <=> Indole-3-acetaldehyde. Tryptamine + H2O + Oxygen <=> Indole-3-acetaldehyde + Ammonia + Hydrogen peroxide (R02173, EC 1.4.3.4). Catalysed by monoamine oxidase: M493_01785.
* Thymine <=> Thymidine. Thymidine + Orthophosphate <=> Thymine + 2-Deoxy-D-ribose 1-phosphate (R01570, EC 2.4.2.2). Catalysed by pyrimidine-nucleoside phosphorylase: deoA.
* Thymidine <=> dTMP. ATP + Thymidine <=> ADP + dTMP (R01567, EC 2.7.1.21). Catalysed by thymidine kinase: M493_17670.
* dTTP <=> dTMP. dTTP + H2O <=> dTMP + Diphosphate (R11323, EC 3.6.1.-). Catalysed by nucleoside triphosphate pyrophosphatase: M493_13575.
* Thymidine <=> dTMP. dTMP + H2O <=> Thymidine + Orthophosphate (R01569, EC 3.1.3.5, 3.1.3.-). Catalysed by 5'-nucleotidase: M493_09100, M493_15540; pyrimidine 5'-nucleotidase: M493_12705.
* 7,8-Diaminononanoate <=> 8-Amino-7-(carboxyamino)nonanoate. 7,8-Diaminononanoate + CO2 <=> 8-Amino-7-(carboxyamino)nonanoate (R12933, EC 6.3.3.3). Catalysed by dethiobiotin synthetase: M493_15710.
* 3-Hydroxypimeloyl-CoA <=> 3-Oxopimeloyl-CoA. 3-Hydroxypimeloyl-CoA + NAD+ <=> 3-Oxopimeloyl-CoA + NADH + H+ (R05305, EC 1.1.1.35). Catalysed by 3-hydroxyacyl-CoA dehydrogenase: M493_15655.
* 3-Oxopimeloyl-CoA <=> Glutaryl-CoA. 3-Oxopimeloyl-CoA + CoA <=> Glutaryl-CoA + Acetyl-CoA (R05586, EC 2.3.1.16). Catalysed by acetyl-CoA acyltransferase: M493_06710, M493_14350, M493_15650.
* Biotin <=> Biotinyl-5'-AMP. ATP + Biotin <=> Diphosphate + Biotinyl-5'-AMP (R01074, EC 6.3.4.15). Catalysed by BirA family transcriptional regulator, biotin operon repressor / biotin---[acetyl-CoA-carboxylase] ligase: M493_11220.
* Biotinyl-5'-AMP <=> Holo-[carboxylase]. Biotinyl-5'-AMP + Apo-[carboxylase] <=> AMP + Holo-[carboxylase] (R05145, EC 6.3.4.15). Catalysed by BirA family transcriptional regulator, biotin operon repressor / biotin---[acetyl-CoA-carboxylase] ligase: M493_11220.
* Urea <=> HCO3-. Urea + 2 H2O <=> HCO3- + 2 Ammonia (R13420, EC 3.5.1.5). Catalysed by urease subunit alpha: M493_09935; urease subunit beta: M493_09940; urease subunit gamma: M493_09945.
* Starch <=> Dextrin. Starch <=> Dextrin + Maltose (R02112, EC 3.2.1.133). Catalysed by cyclomaltodextrinase / maltogenic alpha-amylase / neopullulanase: M493_03665.
* Cyclomaltodextrin <=> Maltodextrin. Cyclomaltodextrin + H2O <=> Maltodextrin (R03122, EC 3.2.1.54). Catalysed by cyclomaltodextrinase / maltogenic alpha-amylase / neopullulanase: M493_03665.
* Maltodextrin <=> Maltose. Maltodextrin + H2O <=> Maltose (R11262, EC 3.2.1.133). Catalysed by cyclomaltodextrinase / maltogenic alpha-amylase / neopullulanase: M493_03665.
* Maltose <=> D-Glucose. Maltose + H2O <=> 2 D-Glucose (R00028, EC 3.2.1.20). Catalysed by alpha-glucosidase: M493_03200.
* 4a-Hydroxytetrahydrobiopterin <=> Dihydrobiopterin. 4a-Hydroxytetrahydrobiopterin <=> Dihydrobiopterin + H2O (R04734, EC 4.2.1.96). Catalysed by 4a-hydroxytetrahydrobiopterin dehydratase: M493_10200.
* Tetrahydrobiopterin <=> 7,8-Dihydrobiopterin. Tetrahydrobiopterin + NADP+ <=> 7,8-Dihydrobiopterin + NADPH + H+ (R11765, EC 1.5.1.3). Catalysed by dihydrofolate reductase: M493_09170.
* Naringenin <=> Naringenin 7-O-beta-D-glucoside. Naringenin 7-O-beta-D-glucoside + H2O <=> Naringenin + beta-D-Glucose (R13081, EC 3.2.1.21). Catalysed by beta-glucosidase: M493_09710.
* Tyramine <=> 4-Hydroxyphenylacetaldehyde. Tyramine + H2O + Oxygen <=> 4-Hydroxyphenylacetaldehyde + Ammonia + Hydrogen peroxide (R02382, EC 1.4.3.4). Catalysed by monoamine oxidase: M493_01785.
* (S)-4-Hydroxymandelonitrile <=> Dhurrin. Dhurrin + H2O <=> (S)-4-Hydroxymandelonitrile + beta-D-Glucose (R10035, EC 3.2.1.21). Catalysed by beta-glucosidase: M493_09710.
* Reduced FMN <=> FMN. Reduced FMN + NADP+ <=> FMN + NADPH + H+ (R05706, EC 1.5.1.38). Catalysed by FMN reductase (NADPH): M493_08525.
* L-Ribulose 5-phosphate <=> L-Ribulose. ATP + L-Ribulose <=> ADP + L-Ribulose 5-phosphate (R02439, EC 2.7.1.16). Catalysed by L-ribulokinase: M493_09850.
* S-(Hydroxymethyl)glutathione <=> S-Formylglutathione. S-(Hydroxymethyl)glutathione + NAD+ <=> S-Formylglutathione + NADH + H+ (R06983, EC 1.1.1.284). Catalysed by S-(hydroxymethyl)glutathione dehydrogenase / alcohol dehydrogenase: M493_04810, M493_14335.
* Molybdoenzyme molybdenum cofactor <=> Guanylyl molybdenum cofactor. Molybdoenzyme molybdenum cofactor + GTP <=> Guanylyl molybdenum cofactor + Diphosphate (R11581, EC 2.7.7.77). Catalysed by molybdenum cofactor guanylyltransferase: M493_03920.
* Molybdoenzyme molybdenum cofactor <=> Cytidylyl molybdenum cofactor. Molybdoenzyme molybdenum cofactor + CTP <=> Cytidylyl molybdenum cofactor + Diphosphate (R11582, EC 2.7.7.76). Catalysed by molybdenum cofactor cytidylyltransferase: M493_02245.
* Dopamine <=> 3,4-Dihydroxyphenylacetaldehyde. Dopamine + H2O + Oxygen <=> 3,4-Dihydroxyphenylacetaldehyde + Ammonia + Hydrogen peroxide (R04300, EC 1.4.3.4). Catalysed by monoamine oxidase: M493_01785.
* 3-Methoxytyramine <=> 3-Methoxy-4-hydroxyphenylacetaldehyde. 3-Methoxytyramine + H2O + Oxygen <=> 3-Methoxy-4-hydroxyphenylacetaldehyde + Hydrogen peroxide + Ammonia (R04890, EC 1.4.3.4). Catalysed by monoamine oxidase: M493_01785.
* 5-Oxoproline <=> L-Glutamate. ATP + 5-Oxoproline + 2 H2O <=> ADP + Orthophosphate + L-Glutamate (R00251, EC 3.5.2.9). Catalysed by 5-oxoprolinase (ATP-hydrolysing) subunit A: M493_07770.
* Propanoate <=> Propanoyl-CoA. ATP + Propanoate + CoA <=> AMP + Diphosphate + Propanoyl-CoA (R00925, EC 6.2.1.1). Catalysed by acetyl-CoA synthetase: M493_14435, M493_14490.
* Propanoate <=> Propanoyl phosphate. ATP + Propanoate <=> ADP + Propanoyl phosphate (R01353, EC 2.7.2.1). Catalysed by acetate kinase: M493_14395.
* D-Tagatose 6-phosphate <=> D-Tagatose 1,6-bisphosphate. D-Tagatose 6-phosphate + ATP <=> D-Tagatose 1,6-bisphosphate + ADP (R03236, EC 2.7.1.11). Catalysed by 6-phosphofructokinase 1: M493_14210, M493_17155.
* D-Tagatose 6-phosphate <=> D-Tagatose 1,6-bisphosphate. CTP + D-Tagatose 6-phosphate <=> CDP + D-Tagatose 1,6-bisphosphate (R03237, EC 2.7.1.11). Catalysed by 6-phosphofructokinase 1: M493_14210, M493_17155.
* D-Tagatose 6-phosphate <=> D-Tagatose 1,6-bisphosphate. UTP + D-Tagatose 6-phosphate <=> UDP + D-Tagatose 1,6-bisphosphate (R03238, EC 2.7.1.11). Catalysed by 6-phosphofructokinase 1: M493_14210, M493_17155.
* D-Tagatose 6-phosphate <=> D-Tagatose 1,6-bisphosphate. ITP + D-Tagatose 6-phosphate <=> IDP + D-Tagatose 1,6-bisphosphate (R03239, EC 2.7.1.11). Catalysed by 6-phosphofructokinase 1: M493_14210, M493_17155.
* myo-Inositol 4-phosphate <=> myo-Inositol. myo-Inositol 4-phosphate + H2O <=> myo-Inositol + Orthophosphate (R01186, EC 3.1.3.25). Catalysed by myo-inositol-1(or 4)-monophosphatase: M493_05430.
* 4-Aminobutyraldehyde <=> 4-Aminobutanoate. 4-Aminobutyraldehyde + NADP+ + H2O <=> 4-Aminobutanoate + NADPH + H+ (R01986, EC 1.2.1.3). Catalysed by aldehyde dehydrogenase (NAD+): M493_09120, M493_10435.
* 4-Aminobutyraldehyde <=> 4-Aminobutanoate. 4-Aminobutyraldehyde + NAD+ + H2O <=> 4-Aminobutanoate + NADH + H+ (R02549, EC 1.2.1.3). Catalysed by aldehyde dehydrogenase (NAD+): M493_09120, M493_10435.
* 5-Hydroxy-N-formylkynurenine <=> 5-Hydroxykynurenine. 5-Hydroxy-N-formylkynurenine + H2O <=> 5-Hydroxykynurenine + Formate (R04911, EC 3.5.1.9). Catalysed by arylformamidase: M493_12020.
* L-Noradrenaline <=> 3,4-Dihydroxymandelaldehyde. L-Noradrenaline + H2O + Oxygen <=> 3,4-Dihydroxymandelaldehyde + Ammonia + Hydrogen peroxide (R02532, EC 1.4.3.4). Catalysed by monoamine oxidase: M493_01785.
* 3,4-Dihydroxymandelaldehyde <=> L-Adrenaline. L-Adrenaline + H2O + Oxygen <=> 3,4-Dihydroxymandelaldehyde + Methylamine + Hydrogen peroxide (R02919, EC 1.4.3.4). Catalysed by monoamine oxidase: M493_01785.
* L-Metanephrine <=> 3-Methoxy-4-hydroxyphenylglycolaldehyde. L-Metanephrine + H2O + Oxygen <=> 3-Methoxy-4-hydroxyphenylglycolaldehyde + Hydrogen peroxide + Methylamine (R04894, EC 1.4.3.4). Catalysed by monoamine oxidase: M493_01785.
* 3,4-Dihydroxymandelaldehyde <=> 3,4-Dihydroxyphenylethyleneglycol. 3,4-Dihydroxyphenylethyleneglycol + NAD+ <=> 3,4-Dihydroxymandelaldehyde + NADH + H+ (R04880, EC 1.1.1.1). Catalysed by S-(hydroxymethyl)glutathione dehydrogenase / alcohol dehydrogenase: M493_04810, M493_14335.
* L-Normetanephrine <=> 3-Methoxy-4-hydroxyphenylglycolaldehyde. L-Normetanephrine + H2O + Oxygen <=> 3-Methoxy-4-hydroxyphenylglycolaldehyde + Ammonia + Hydrogen peroxide (R04893, EC 1.4.3.4). Catalysed by monoamine oxidase: M493_01785.
* L-Glutamate 5-semialdehyde <=> L-Glutamate. L-Glutamate 5-semialdehyde + NAD+ + H2O <=> L-Glutamate + NADH + H+ (R00245, EC 1.2.1.88). Catalysed by 1-pyrroline-5-carboxylate dehydrogenase: M493_01235.
* 3'-Phosphoadenylyl sulfate <=> Adenylyl sulfate. 3'-Phosphoadenylyl sulfate + H2O <=> Adenylyl sulfate + Orthophosphate (R00508, EC 3.1.3.7). Catalysed by bifunctional oligoribonuclease and PAP phosphatase NrnA: M493_14245.
* D-Galactose <=> D-Tagatose (R13545, EC 5.3.1.4). Catalysed by L-arabinose isomerase: M493_09845.
* Arabinan <=> L-Arabinose. Arabinan + H2O <=> Arabinan + L-Arabinose (R01762, EC 3.2.1.55). Catalysed by alpha-L-arabinofuranosidase: M493_09825.
* Raffinose <=> Melibiose. Raffinose + H2O <=> Melibiose + D-Fructose (R02410, EC 3.2.1.26). Catalysed by beta-fructofuranosidase: M493_18085.
* Stachyose <=> D-Gal alpha 1->6D-Gal alpha 1->6D-Glucose. Stachyose + H2O <=> D-Gal alpha 1->6D-Gal alpha 1->6D-Glucose + D-Fructose (R03635, EC 3.2.1.26). Catalysed by beta-fructofuranosidase: M493_18085.
* sn-Glycerol 3-phosphate <=> Glycerone phosphate. sn-Glycerol 3-phosphate + NAD+ <=> Glycerone phosphate + NADH + H+ (R00842, EC 1.1.1.94). Catalysed by glycerol-3-phosphate dehydrogenase (NAD(P)+): gpsA (M493_11415).
* sn-Glycerol 3-phosphate <=> Glycerone phosphate. sn-Glycerol 3-phosphate + NADP+ <=> Glycerone phosphate + NADPH + H+ (R00844, EC 1.1.1.94). Catalysed by glycerol-3-phosphate dehydrogenase (NAD(P)+): gpsA.
* sn-Glycerol 3-phosphate <=> Glycerol. ATP + Glycerol <=> ADP + sn-Glycerol 3-phosphate (R00847, EC 2.7.1.30). Catalysed by glycerol kinase: glpK (M493_06905).
* sn-Glycerol 3-phosphate <=> Glycerone phosphate. sn-Glycerol 3-phosphate + FAD <=> Glycerone phosphate + FADH2 (R00848, EC 1.1.5.3). Catalysed by glycerol-3-phosphate dehydrogenase: M493_11070.
* sn-Glycerol 3-phosphate <=> 1-Acyl-sn-glycerol 3-phosphate. Acyl phosphate + sn-Glycerol 3-phosphate <=> 1-Acyl-sn-glycerol 3-phosphate + Orthophosphate (R12241, EC 2.3.1.275). Catalysed by acyl phosphate:glycerol-3-phosphate acyltransferase: M493_09130.
* 1,2-Diacyl-sn-glycerol <=> Phosphatidate. ATP + 1,2-Diacyl-sn-glycerol <=> ADP + Phosphatidate (R02240, EC 2.7.1.107). Catalysed by diacylglycerol kinase (ATP): M493_02025.
* 1,2-Diacyl-sn-glycerol <=> 3-D-Glucosyl-1,2-diacylglycerol. UDP-glucose + 1,2-Diacyl-sn-glycerol <=> UDP + 3-D-Glucosyl-1,2-diacylglycerol (R02689, EC 2.4.1.315). Catalysed by processive 1,2-diacylglycerol beta-glucosyltransferase: M493_01380, M493_09605.
* 3-D-Glucosyl-1,2-diacylglycerol <=> Diglucosyldiacylglycerol. 3-D-Glucosyl-1,2-diacylglycerol + UDP-glucose <=> Diglucosyldiacylglycerol + UDP (R04377, EC 2.4.1.315). Catalysed by processive 1,2-diacylglycerol beta-glucosyltransferase: M493_01380, M493_09605.
* Diglucosyldiacylglycerol <=> Glycerophosphoglycoglycerolipid. Phosphatidylglycerol + Diglucosyldiacylglycerol <=> 1,2-Diacyl-sn-glycerol + Glycerophosphoglycoglycerolipid (R05081, EC 2.7.8.20). Catalysed by lipoteichoic acid synthase: M493_01335.
* alpha-Kojibiosyldiacylglycerol <=> Glycerophosphoglycoglycerolipid. Phosphatidylglycerol + alpha-Kojibiosyldiacylglycerol <=> 1,2-Diacyl-sn-glycerol + Glycerophosphoglycoglycerolipid (R10849, EC 2.7.8.20). Catalysed by lipoteichoic acid synthase: M493_01335.
* N-Acetyl-D-glucosamine 6-phosphate <=> D-Glucosamine 6-phosphate. N-Acetyl-D-glucosamine 6-phosphate + H2O <=> D-Glucosamine 6-phosphate + Acetate (R02059, EC 3.5.1.25). Catalysed by N-acetylglucosamine-6-phosphate deacetylase: M493_11720.
* N-Acetyl-D-glucosamine 6-phosphate <=> N-Acetylmuramic acid 6-phosphate. (R)-Lactate + N-Acetyl-D-glucosamine 6-phosphate <=> N-Acetylmuramic acid 6-phosphate + H2O (R08555, EC 4.2.1.126). Catalysed by N-acetylmuramic acid 6-phosphate etherase: murQ (M493_10180).
* 3-(Methylthio)propanoate <=> 1,2-Dihydroxy-5-(methylthio)pent-1-en-3-one. 1,2-Dihydroxy-5-(methylthio)pent-1-en-3-one + Oxygen <=> 3-(Methylthio)propanoate + Formate + CO (R07363, EC 1.13.11.53). Catalysed by 1,2-dihydroxy-3-keto-5-methylthiopentene dioxygenase: M493_04900.
